Biosynthesis of unsaturated fatty acids in Limosilactobacillus fermentum
Subsystem of Lactobacillus fermentum F-6 (Tjmoutinho/Lactobacillus), a genome-scale metabolic model of Limosilactobacillus fermentum. It holds 10 reactions and 1 gene.
The model file names no subsystems; reactions are grouped by the subsystem or pathway that their identifiers have in BiGG, VMH, KEGG or MetaCyc, so a group may be only a fragment of its pathway.

1. rxn11713 (rxn11713_c), EC 3.1.2.2
   H2O + alpha-Linolenoyl-CoA <-> CoA + 2 H+ + Linolenate  (cytosol)
   Genes: 767453_._3_._peg_._1803

2. rxn11714 (rxn11714_c), EC 3.1.2.2
   H2O + (5Z,8Z,11Z,14Z,17Z)-Icosapentaenoyl-CoA <-> CoA + 2 H+ + Eicosapentaenoic acid  (cytosol)
   Genes: 767453_._3_._peg_._1803

3. Linoleoyl-CoA hydrolase (rxn11712_c), EC 3.1.2.-, 3.1.2.2
   H2O + Linoleoyl-CoA <-> CoA + 2 H+ + Linoleate  (cytosol)
   Genes: 767453_._3_._peg_._1803

4. Oleoyl-CoA hydrolase (rxn11711_c), EC 3.1.2.-, 3.1.2.2
   H2O + Oleoyl-CoA <-> CoA + 2 H+ + Oleate  (cytosol)
   Genes: 767453_._3_._peg_._1803

5. rxn11718 (rxn11718_c), EC 3.1.2.2
   H2O + Arachidonyl-CoA <-> CoA + 2 H+ + Arachidonate  (cytosol)
   Genes: 767453_._3_._peg_._1803

6. Icosanoyl-CoA hydrolase (rxn11710_c), EC 3.1.2.2
   H2O + Icosanoyl-CoA <-> CoA + 2 H+ + Arachidic acid  (cytosol)
   Genes: 767453_._3_._peg_._1803

7. rxn11715 (rxn11715_c), EC 3.1.2.2
   H2O + (4Z,7Z,10Z,13Z,16Z,19Z)-Docosahexaenoyl-CoA <-> CoA + 2 H+ + Docosahexaenoic acid  (cytosol)
   Genes: 767453_._3_._peg_._1803

8. Stearoyl-CoA hydrolase (rxn08444_c), EC 3.1.2.2
   H2O + strcoa <-> CoA + H+ + ocdca  (cytosol)
   Genes: 767453_._3_._peg_._1803

9. rxn11717 (rxn11717_c), EC 3.1.2.2
   H2O + 8,11,14-Icosatrienoyl-CoA <-> CoA + 2 H+ + 8,11,14-Icosatrienoate  (cytosol)
   Genes: 767453_._3_._peg_._1803

10. rxn11716 (rxn11716_c), EC 3.1.2.2
   H2O + gamma-Linolenoyl-CoA <-> CoA + 2 H+ + Gamolenic acid  (cytosol)
   Genes: 767453_._3_._peg_._1803